Pantothenate and CoA biosynthesis in an organism or community that the file does not name
Subsystem of 1496.3068.PATRIC.KEGGprot.bhi (csbl/cdifficile_diet_interactions), a genome-scale metabolic model of an organism or community that the file does not name. It holds 14 reactions and 13 genes.
The model file names no subsystems; reactions are grouped by the subsystem or pathway that their identifiers have in BiGG, VMH, KEGG or MetaCyc, so a group may be only a fragment of its pathway.
Identifiers like cdf:CD630_15660 are KEGG genes, often of other species, which seem to stand in for this genome's matching genes.

reaction | equation | compartment | EC | gene rule | PMID
Acetolactate Synthase | 2 Pyruvate + H+ → ALCTT + CO2 | cytosol | 2.2.1.6 | cdf:CD630_15660 | -
2,3-Dihydroxy-3-Methylbutanoate:Nadp+ Oxidoreductase (Isomerizing) | NADPH + H+ + ALCTT ⇌ NADP + 2,3-Dihydroxy-isovalerate | cytosol | 1.1.1.86 | cdc:CD196_1436 | -
2,3-Dihydroxy-3-methylbutanoate hydro-lyase | 2,3-Dihydroxy-isovalerate → H2O + 3-Methyl-2-oxobutanoate | cytosol | 4.2.1.9 | cdc:CD196_1884 | -
3-CH3-2-OXOBUTANOATE-OH-CH3-XFER-RXN | H2O + 3-Methyl-2-oxobutanoate + 5-10-Methylenetetrahydrofolate ⇌ Tetrahydrofolate + 2-Dehydropantoate | cytosol | 2.1.2.11 | cdf:CD630_15130 | -
(R)-Pantoate:NADP+ 2-oxidoreductase | NADP + Pantoate ⇌ NADPH + H+ + 2-Dehydropantoate | cytosol | 1.1.1.169 | cdf:CD630_01880 | -
CoA:apo-[acyl-carrier-protein] pantetheinephosphotransferase | apo-ACP + CoA ⇌ Adenosine 3-5-bisphosphate + ACP | cytosol | 2.7.8.-, 2.7.8.7 | cdc:CD196_3256 or sanc:SANR_1294 | -
ATP:pantothenate 4'-phosphotransferase | Pantetheine + ATP ⇌ Phosphopantetheine + ADP + H+ | cytosol | 2.7.1.33, 2.7.1.34 | cdc:CD196_3346 | -
Pantetheine-Phosphate Adenylyltransferase | Phosphopantetheine + ATP → PPi + Dephospho-CoA | cytosol | 2.7.7.3 | cdf:CD630_25580 | -
Dephospho-Coa Kinase | ATP + Dephospho-CoA → ADP + CoA + H+ | cytosol | 2.7.1.24 | cdf:CD630_11290 or svi:Svir_25920 | -
ATP:pantothenate 4'-phosphotransferase | N-Pantothenoylcysteine + ATP ⇌ ADP + H+ + (R)-4'-Phosphopantothenoyl-L-cysteine | cytosol | 2.7.1.33 | cdc:CD196_3346 | -
N-[(R)-4'-Phosphopantothenoyl]-L-cysteine carboxy-lyase | (R)-4'-Phosphopantothenoyl-L-cysteine + H+ → CO2 + Phosphopantetheine | cytosol | 4.1.1.36 | gac:GACE_1883 or cdf:CD630_25870 | -
ATP:pantothenate 4-phosphotransferase | H2O [cytosol] + ATP [cytosol] + PAN [extracellular] → ADP [cytosol] + Phosphate [cytosol] + H+ [cytosol] + PAN [cytosol] | several | - | - | -
ATP:pantothenate 4'-phosphotransferase | ATP + PAN ⇌ ADP + H+ + 4-phosphopantothenate | cytosol | 2.7.1.33 | cdc:CD196_3346 | -
(R)-4'-Phosphopantothenate:L-Cysteine Ligase | 4-phosphopantothenate + CTP + L-Cysteine → PPi + CMP + 2 H+ + (R)-4'-Phosphopantothenoyl-L-cysteine | cytosol | 6.3.2.5 | gac:GACE_1883 or cdf:CD630_25870 | -

Genes: cdf:CD630_15130, cdc:CD196_1884, cdf:CD630_15660, cdc:CD196_3256, sanc:SANR_1294, cdf:CD630_11290, svi:Svir_25920, cdf:CD630_25580, gac:GACE_1883, cdf:CD630_25870, cdc:CD196_1436, cdc:CD196_3346, cdf:CD630_01880